One subsystem of EMBL GEMs Yokenella regensburgei ATCC 49455, a genome-scale metabolic model of Yokenella regensburgei ATCC 49455: 4 reactions and 10 genes.
The model file names no subsystems; reactions are grouped by the subsystem or pathway that their identifiers have in BiGG, VMH, KEGG or MetaCyc, so a group may be only a fragment of its pathway.

reaction | equation | compartment | EC | gene rule | PMID
Methylglyoxal synthase | Dihydroxyacetone phosphate => Methylglyoxal + Phosphate | cytosol | 4.2.3.3 | mgsA [WP_006819363_1] or WP_006820786.1 (can also be spontaneous) | -
Aldose reductase (methylglyoxal) | H+ + Methylglyoxal + Nicotinamide adenine dinucleotide phosphate - reduced => Acetol + Nicotinamide adenine dinucleotide phosphate | cytosol | 1.1.1.- | dkgB [WP_038254072_1] or WP_038255779.1 or dkgA [WP_038255795_1] or WP_038258779.1 | -
Lactoylglutathione lyase | Reduced glutathione + Methylglyoxal => (R)-S-Lactoylglutathione | cytosol | 4.4.1.5 | C7387_RS18005 [WP_006817234_1] or gloA [WP_006820119_1] | -
Hydroxyacylglutathione hydrolase | H2O + (R)-S-Lactoylglutathione => Reduced glutathione + H+ + D-Lactate | cytosol | 3.1.2.6 | C7387_RS09335 [WP_006819331_1] or gloB [WP_038254085_1] | -

Genes: dkgB, WP_038255779.1, dkgA, WP_038258779.1, C7387_RS09335, gloB, C7387_RS18005, gloA, mgsA, WP_006820786.1

Subsystem: Methylglyoxal Metabolism